One subsystem of 105841.48 (emmamglass/ProbioticsAndWomensHealth), a genome-scale metabolic model of Anaerostipes caccae: 10 reactions and 37 genes.
The model file names no subsystems; reactions are grouped by the subsystem or pathway that their identifiers have in BiGG, VMH, KEGG or MetaCyc, so a group may be only a fragment of its pathway.
Identifiers like acac:EYQ97_13055 are KEGG genes, often of other species, which seem to stand in for this genome's matching genes.

1. 2,3-cis-polyol(DPN) dehydrogenase (C3-5), EC 1.1.1.9
   Xylitol + NAD ⇌ D-Lyxulose + NADH + H+  (cytosol)
   Genes: acac:EYQ97_13055 or acac:EYQ97_04005 or eav:EH197_13550 or acac:EYQ97_15525 or acac:EYQ97_14375 or acac:EYQ97_17300 or acac:EYQ97_13065 or acac:EYQ97_08025 or acac:EYQ97_15555 or acac:EYQ97_11540 or arf:AR1Y2_0254 or acac:EYQ97_09080 or acac:EYQ97_11560 or selo:AXE86_06940 or acac:EYQ97_14080 or acac:EYQ97_14395 or tfr:BR63_08450 or acac:EYQ97_04055 or acac:EYQ97_05345 or acac:EYQ97_17015

2. Xylulokinase, EC 2.7.1.17
   ATP + D-Lyxulose ⇌ ADP + H+ + D-Xylulose5-phosphate  (cytosol)
   Genes: acac:EYQ97_03285 or acac:EYQ97_17515 or acac:EYQ97_05460

3. L-ribulose-5-phosphate 4-epimerase, EC 5.1.3.4
   L-ribulose-5-phosphate ⇌ D-Xylulose5-phosphate  (cytosol)
   Genes: arf:AR1Y2_3525 or acac:EYQ97_17305 or acac:EYQ97_15185 or acac:EYQ97_05435

4. GALU, EC 2.7.7.9
   UTP + Glucose-1-phosphate ⇌ PPi + UDP-glucose  (cytosol)
   Genes: acac:EYQ97_03970

5. 2,5-dioxopentanoate:NADP+ 5-oxidoreductase, EC 1.2.1.26, 1.2.1.3
   2,5-Dioxopentanoate + H2O + NADP ⇌ NADPH + 2-Oxoglutarate + 2 H+  (cytosol)
   Genes: acac:EYQ97_08690

6. D-xylose:NADP+ 1-oxidoreductase, EC 1.1.1.179
   beta-D-Xylose + NADP ⇌ D-Xylonolactone + NADPH + H+  (cytosol)
   Genes: ppy:PPE_00921

7. 2-Dehydro-3-deoxy-D-gluconate:NAD+ 5-oxidoreductase, EC 1.1.1.125, 1.1.1.127
   NAD + 2-keto-3-deoxygluconate ⇌ 2,5-Diketo-3-deoxy-D-gluconate + NADH + H+  (cytosol)
   Genes: lalw:BTM29_04175 or acac:EYQ97_15350

8. D-Altronate:NAD+ 3-oxidoreductase, EC 1.1.1.58
   D-Altronate + NAD ⇌ D-Tagaturonate + NADH + H+  (cytosol)
   Genes: sbu:SpiBuddy_3010

9. Ribulose Phosphate 3 Epimerase, EC 5.-.-.-, 5.1.3.1, 5.1.3.22
   L-ribulose-5-phosphate ⇌ L-Xylulose 5-phosphate  (cytosol)
   Genes: smi:BN406_06695 or aht:ANTHELSMS3_04963 or gim:F1728_17395

10. L-Xylulose 1-Phosphate Glycolaldehyde-Lyase (Glycerone-Phosphate-Forming), EC 4.1.2.19
   L-Xylulose 1-phosphate ⇌ Glycerone-phosphate + Glycolaldehyde  (cytosol)
   Genes: arf:AR1Y2_0261

Genes: acac:EYQ97_13055, acac:EYQ97_04005, eav:EH197_13550, acac:EYQ97_15525, acac:EYQ97_14375, acac:EYQ97_17300, acac:EYQ97_13065, acac:EYQ97_08025, acac:EYQ97_15555, acac:EYQ97_11540, arf:AR1Y2_0254, acac:EYQ97_09080, acac:EYQ97_11560, selo:AXE86_06940, acac:EYQ97_14080, acac:EYQ97_14395, tfr:BR63_08450, acac:EYQ97_04055, acac:EYQ97_05345, acac:EYQ97_17015, acac:EYQ97_03285, acac:EYQ97_17515, acac:EYQ97_05460, arf:AR1Y2_3525, acac:EYQ97_17305, acac:EYQ97_15185, acac:EYQ97_05435, acac:EYQ97_03970, acac:EYQ97_08690, ppy:PPE_00921, lalw:BTM29_04175, acac:EYQ97_15350, sbu:SpiBuddy_3010, smi:BN406_06695, aht:ANTHELSMS3_04963, gim:F1728_17395, arf:AR1Y2_0261

Subsystem: Pentose and glucuronate interconversions